Tyrosine metabolism in Gardnerella vaginalis
Subsystem of 2702.154 (emmamglass/bacterialvaginosis_interactions), a genome-scale metabolic model of Gardnerella vaginalis. It holds 5 reactions and 6 genes.
The model file names no subsystems; reactions are grouped by the subsystem or pathway that their identifiers have in BiGG, VMH, KEGG or MetaCyc, so a group may be only a fragment of its pathway.
The model names genes by KEGG entries, such as nop:Nos7524_1812. These are probably homologs, not this organism's own genes.

1. 3-(4-Hydroxyphenyl)pyruvate keto-enol-isomerase, EC 5.3.2.1
   p-hydroxyphenylpyruvate → 4-Hydroxy-enol-phenylpyruvate  (cytosol)
   Genes: nop:Nos7524_1812

2. 3,4-Dihydroxy-L-Phenylalanine:Oxygen 4,5-Oxidoreductase (Recyclizing), EC 1.13.11.-, 1.13.11.29
   O2 + L-Dopa → 4-(L-Alanin-3-yl)-2-hydroxy-cis,cis-muconate 6-semialdehyde + H+  (cytosol)
   Genes: mtv:RVBD_0781

3. 3,4-Dihydroxyphenylglycolaldehyde Reductase, EC 1.1.1.1
   3,4-Dihydroxymandelaldehyde + NADH + H+ ⇌ 3,4-Dihydroxyphenylethyleneglycol + NAD  (cytosol)
   Genes: gvg:HMPREF0421_21285 or gvg:HMPREF0421_20841 or gvh:HMPREF9231_0240

4. 5-Oxopent-3-ene-1,2,5-tricarboxylate carboxy-lyase, EC 4.1.1.68
   5-Carboxy-2-oxohept-3-enedioate + H+ → 2-Hydroxyhepta-2,4-dienedioate + CO2  (cytosol)
   Genes: aad:TC41_0457

5. rxn02885, EC 5.3.2.M1, 5.3.3.-
   2-Oxohept-3-enedioate ⇌ 2-Hydroxyhepta-2,4-dienedioate  (cytosol)
   Genes: aad:TC41_0457